Nucleotide salvage pathway in Clostridium cellobioparum DSM 1351 = ATCC 15832
Subsystem of AGORA 1.03 Clostridium cellobioparum DSM 1351 = ATCC 15832, a genome-scale metabolic model of Clostridium cellobioparum DSM 1351 = ATCC 15832. It holds 4 reactions and 4 genes.

reaction | equation | compartment | EC | gene rule | PMID
ADPT: Adenine Phosphoribosyltransferase | Adenine + 5-Phospho-alpha-D-ribose 1-diphosphate => AMP + Diphosphate | cytosol | 2.4.2.7, 2.4.2.8 | g.240320.CDS.13 | -
GUAPRT: Guanine Phosphoribosyltransferase | Guanine + 5-Phospho-alpha-D-ribose 1-diphosphate => GMP + Diphosphate | cytosol | 2.4.2.22, 2.4.2.7, 2.4.2.8 | g.240320.CDS.3119 | -
HXPRT: Hypoxanthine Phosphoribosyltransferase (Hypoxanthine) | Hypoxanthine + 5-Phospho-alpha-D-ribose 1-diphosphate => IMP + Diphosphate | cytosol | 2.4.2.8 | g.240320.CDS.3119 | -
UPPRT: uracil phosphoribosyltransferase | 5-Phospho-alpha-D-ribose 1-diphosphate + uracil => Diphosphate + UMP | cytosol | 2.4.2.9 | (g.240320.CDS.4084 or g.240320.CDS.4856) and g.240320.CDS.4856 | -

Genes: g.240320.CDS.13, g.240320.CDS.3119, g.240320.CDS.4084, g.240320.CDS.4856